Alternate Carbon, Ascorbate and Aldarate Metabolism in Pseudomonas putida KT2440
Subsystem of prepared_model (Unsaif/metabolic_modelling_advancements), a genome-scale metabolic model of Pseudomonas putida KT2440. It holds 5 reactions and 5 genes.
The model file names no subsystems; reactions are grouped by the subsystem or pathway that their identifiers have in BiGG, VMH, KEGG or MetaCyc, so a group may be only a fragment of its pathway.

reaction | equation | compartment | EC | gene rule | PMID
DKGLCNR3: 2 5 diketo D gluconate reductase | 2,5-diketo-D-gluconate + H+ + NADPH -> 2-Dehydro-D-gluconate + NADP+ | cytosol | - | dkgB [PP_2368] | -
GALURDH: Galacturonate dehydrogenase | D-Galacturonate + H2O + NAD+ <-> D-Galactarate + 2 H+ + NADH | cytosol | - | udh [PP_1171] | -
GLCURDH: Glucoronate dehydrogenase | D-Glucuronate + H2O + NAD+ <-> D-Glucarate + 2 H+ + NADH | cytosol | - | udh [PP_1171] | -
5DH4DGLCD: 5 dehydro 4 deoxyglucarate dehydratase   decarboxylating | 5-Dehydro-4-deoxy-D-glucarate + H+ -> 2 5 Dioxopentanoate + CO2 + H2O | cytosol | - | kdgD [PP_3599] | -
DOPDH: Ketoglutarate semialdehyde dehydrogenase | 2 5 Dioxopentanoate + H2O + NADP+ <-> 2-Oxoglutarate + 2 H+ + NADPH | cytosol | - | PP_3602 or PP_1256 | -